Anaplerotic Reactions in Klebsiella pneumoniae strain KP12783
Subsystem of iYL1228 strain model KP12783, a genome-scale metabolic model of Klebsiella pneumoniae strain KP12783. It holds 8 reactions and 9 genes.

1. Isocitrate lyase (ICL), EC 4.1.3.1
   Isocitrate → Glyoxylate + Succinate  (cytosol)
   Genes: aceA [KPN_04396]

2. Malate synthase (MALS), EC 2.3.3.9
   Acetyl-CoA + Glyoxylate + H2O → CoA + H+ + L-Malate  (cytosol)
   Genes: aceB [KPN_04395]

3. Malic enzyme (NAD) (ME1), EC 1.1.1.38, 1.1.1.39
   L-Malate + NAD+ → CO2 + NADH + Pyruvate  (cytosol)
   Genes: sfcA [KPN_01847]

4. Malic enzyme (NADP) (ME2), EC 1.1.1.40
   L-Malate + NADP+ → CO2 + NADPH + Pyruvate  (cytosol)
   Genes: maeB [KPN_02797]

5. Inorganic diphosphatase (PPA), EC 3.6.1.1
   H2O + Diphosphate → H+ + 2 Phosphate  (cytosol)
   Genes: ppa [KPN_04621] or surE [KPN_03106] or ppx [KPN_02827]

6. Inorganic triphosphatase (PPA2), EC 3.6.1.25
   H2O + Inorganic triphosphate → H+ + Phosphate + Diphosphate  (cytosol)
   Genes: ppx [KPN_02827] or surE [KPN_03106]

7. Phosphoenolpyruvate carboxylase (PPC), EC 4.1.1.31
   CO2 + H2O + Phosphoenolpyruvate → H+ + Oxaloacetate + Phosphate  (cytosol)
   Genes: ppc [KPN_04245]

8. Phosphoenolpyruvate carboxykinase (PPCK), EC 4.1.1.49
   ATP C10H12N5O13P3 + Oxaloacetate → ADP C10H12N5O10P2 + CO2 + Phosphoenolpyruvate  (cytosol)
   Genes: pckA [KPN_03773]